PWY-8189 in an organism or community that the file does not name
Subsystem of bsubtilis (hollowjellyfish0405/GEM-Analysis-gapseq-AlphaGEM-Zebrafish), a genome-scale metabolic model of an organism or community that the file does not name. It holds 3 reactions.

1. pyruvate ferredoxin oxidoreductase, EC 1.2.7.1, 1.2.7.2
   H+ + CO2 + Acetyl-CoA + 2 Reducedferredoxin <=> Pyruvate + CoA + 2 Oxidizedferredoxin  (cytosol)

2. PDH2, EC 1.2.7.1, 1.2.7.2
   2 H+ + Pyruvate + CoA + FMN => CO2 + Acetyl-CoA + FMNH2  (cytosol)

3. 2-oxobutanoate:ferredoxin 2-oxidoreductase (CoA-propionylating), EC 1.2.7.1, 1.2.7.2
   CoA + 2-Oxobutyrate + 2 Oxidizedferredoxin => H+ + CO2 + Propionyl-CoA + 2 Reducedferredoxin  (cytosol)